SRR9220458.asm1 (Gibbons-Lab/2021_microbiome_course_data): TCA cycle
Organism: an organism or community that the file does not name
3 reactions and 5 genes.
The model file names no subsystems; reactions are grouped by the subsystem or pathway that their identifiers have in BiGG, VMH, KEGG or MetaCyc, so a group may be only a fragment of its pathway.

reaction | equation | compartment | EC | gene rule | PMID
Pyruvate carboxylase | ATP + Bicarbonate + Pyruvate -> ADP + H+ + Oxaloacetate + Phosphate | cytosol | 6.4.1.1 | k141_565_67 or (k141_294_10 and k141_565_67) or (k141_565_67 and k141_79_35) | -
Pyruvate dehydrogenase (dihydrolipoamide dehydrogenase) reversible | Dihydrolipoamide + NAD+ -> H+ + Lipoamide + NADH | cytosol | 1.8.1.4 | k141_182_42 or k141_565_62 | -
Oxoglutarate dehydrogenase (lipoamide) | 2-Oxoglutarate + H+ + Lipoamide <-> CO2 + S Succinyldihydrolipoamide | cytosol | 1.2.4.2 | - | -